Cardiolipin Biosynthesis CL(20:5(5Z,8Z,11Z,14Z,17Z)/14:0/22:5(7Z,10Z,13Z,16Z,19Z)/18:1(9Z)) (SMP0308245)

Organism: Mus musculus
Category: Metabolite Pathway / Metabolic

Summary:
Cardiolipin (CL) is an important component of the inner mitochondrial membrane where it constitutes about 20% of the total lipid composition. It is essential for the optimal function of numerous enzymes that are involved in mitochondrial energy metabolism (Wikipedia). Cardiolipin biosynthesis occurs mainly in the mitochondria, but there also exists an alternative synthesis route for CDP-diacylglycerol that takes place in the endoplasmic reticulum. This second route may supplement this pathway. All membrane-localized enzymes are coloured dark green in the image. First, dihydroxyacetone phosphate (or glycerone phosphate) from glycolysis is used by the cytosolic enzyme glycerol-3-phosphate dehydrogenase [NAD(+)] to synthesize sn-glycerol 3-phosphate. Second, the mitochondrial outer membrane enzyme glycerol-3-phosphate acyltransferase esterifies an acyl-group to the sn-1 position of sn-glycerol 3-phosphate to form 1-acyl-sn-glycerol 3-phosphate (lysophosphatidic acid or LPA). Third, the enzyme 1-acyl-sn-glycerol-3-phosphate acyltransferase converts LPA into phosphatidic acid (PA or 1,2-diacyl-sn-glycerol 3-phosphate) by esterifying an acyl-group to the sn-2 position of the glycerol backbone. PA is then transferred to the inner mitochondrial membrane to continue cardiolipin synthesis. Fourth, magnesium-dependent phosphatidate cytidylyltransferase catalyzes the conversion of PA into CDP-diacylglycerol. Fifth, CDP-diacylglycerol--glycerol-3-phosphate 3-phosphatidyltransferase synthesizes phosphatidylglycerophosphate (PGP). Sixth, phosphatidylglycerophosphatase and protein-tyrosine phosphatase dephosphorylates PGP to form phosphatidylglycerol (PG). Last, cardiolipin synthase catalyzes the synthesis of cardiolipin by transferring a phosphatidyl group from a second CDP-diacylglycerol to PG. It requires a divalent metal cation cofactor.

Reactions among these elements:
1. Dihydroxyacetone phosphate + NADH => Glycerol 3-phosphate + NAD; enzyme: Glycerol-3-phosphate dehydrogenase [NAD(+)], cytoplasmic (Gpd1)
2. Eicosapentaenoyl-CoA + Glycerol 3-phosphate => Coenzyme A + LysoPA(20:5(5Z,8Z,11Z,14Z,17Z)/0:0); enzyme: Glycerol-3-phosphate acyltransferase (Gpam)

Proteins:
Glycerol-3-phosphate dehydrogenase [NAD(+)], cytoplasmic (Gpd1, P13707); Glycerol-3-phosphate dehydrogenase [NAD(+)], cytoplasmic (Gpd1, Q5DTS5); 1-Acyl-sn-glycerol-3-phosphate acyltransferase epsilon (Agpat5, Q9D1E8); 1-acyl-sn-glycerol-3-phosphate acyltransferase epsilon (Agpat5, Q8CGN6); Phosphatidate cytidylyltransferase 2 (Cds2, Q99L43); Phosphatidate cytidylyltransferase 2 (Cds2, Q6NSU1); CDP-diacylglycerol--glycerol-3-phosphate 3-phosphatidyltransferase, mitochondrial (Pgs1, Q8BHF7); CDP-diacylglycerol--glycerol-3-phosphate 3-phosphatidyltransferase, mitochondrial (Pgs1, Q8R4R7); Phosphatidylglycerophosphatase and protein-tyrosine phosphatase 1 (Ptpmt1, Q66GT5); Phosphatidylglycerophosphatase and protein-tyrosine phosphatase 1 (Ptpmt1, Q9D622); Glycerol-3-phosphate acyltransferase; Cardiolipin synthase

Genes in the diagram:
Gpam, Crls1

Metabolites:
CDP-DG(22:5(7Z,10Z,13Z,16Z,19Z)/18:1(9Z)); Coenzyme A; Cytidine monophosphate; Cytidine triphosphate; Dihydroxyacetone phosphate; Eicosapentaenoyl-CoA; Glycerol 3-phosphate; Hydrogen Ion; LysoPA(20:5(5Z,8Z,11Z,14Z,17Z)/0:0); NAD; NADH; PA(20:5(5Z,8Z,11Z,14Z,17Z)/14:0); PG(16:0/16:0); Phosphate; Pyrophosphate; Tetradecanoyl-CoA ; Water

References:
PMID 3027100, PMID 3755721, PMID 3015943, PMID 1721057, PMID 16682971, PMID 16141072